One subsystem of Alcanivorax-pacificus (paromita98/RECONSTRUCTION-OF-GENOME-SCALE-METABOLIC-MODEL), a genome-scale metabolic model of Isoalcanivorax pacificus: 18 reactions and 11 genes.

1. L-Tryptophan:2-oxoglutarate aminotransferase, EC 2.6.1.1, 2.6.1.57, 2.6.1.27
   2-Oxoglutarate + L-Tryptophan ⇌ L-Glutamate + Indolepyruvate  (cytosol)
   Genes: NZ_CP004387_1_2312459_2313628 or NZ_CP004387_1_766804_765707

2. 5-Hydroxy-L-tryptophan:2-oxoglutarate aminotransferase, EC 2.6.1.1, 2.6.1.57, 2.6.1.27
   2-Oxoglutarate + 5-Hydroxy-L-tryptophan ⇌ L-Glutamate + 5-Hydroxyindolepyruvate  (cytosol)
   Genes: NZ_CP004387_1_2312459_2313628 or NZ_CP004387_1_766804_765707

3. Indolelactate:NAD+ oxidoreductase, EC 1.1.1.110, 1.1.1.222
   NAD + Indolelactate ⇌ H+ + NADH + Indolepyruvate  (cytosol)

4. Phenyllactate:NAD+ oxidoreductase, EC 1.1.1.110, 1.1.1.222
   NAD + PLCT ⇌ H+ + NADH + Phenylpyruvate  (cytosol)

5. Phenyllactate:NADP+ oxidoreductase, EC 1.1.1.110, 1.1.1.222
   NADP + PLCT ⇌ H+ + NADPH + Phenylpyruvate  (cytosol)

6. 4-hydroxyphenyllactate:NAD+ oxidoreductase, EC 1.1.1.110, 1.1.1.222
   NAD + HPL ⇌ H+ + NADH + p-hydroxyphenylpyruvate  (cytosol)

7. (R)-3-(4-hydroxyphenyl)lactate:NAD+ 2-oxidoreductase, EC 1.1.1.110, 1.1.1.222
   NAD + (R)-3-(4-Hydroxyphenyl)lactate ⇌ H+ + NADH + p-hydroxyphenylpyruvate  (cytosol)

8. 4-Hydroxyphenyllactate:NADP+ oxidoreductase, EC 1.1.1.110, 1.1.1.222
   NADP + HPL ⇌ H+ + NADPH + p-hydroxyphenylpyruvate  (cytosol)

9. (R)-3-(4-hydroxyphenyl)lactate:NADP+ 2-oxidoreductase, EC 1.1.1.110, 1.1.1.222
   NADP + (R)-3-(4-Hydroxyphenyl)lactate ⇌ H+ + NADPH + p-hydroxyphenylpyruvate  (cytosol)

10. (E)-cinnamoyl-CoA:(R)-phenyllactate CoA-transferase, EC 2.8.3.17
   H+ + PLCT + Cinnamoyl-CoA → (E)-Cinnamate + (R)-Phenyllactyl-CoA  (cytosol)

11. 3-(aryl)acrylate reductase, EC 1.3.8.15
   (E)-Cinnamate + ETF-Reduced → H+ + ETF-Oxidized + Phenylpropanoate  (cytosol)
   Genes: NZ_CP004387_1_1486070_1487230 or NZ_CP004387_1_1494257_1495345 or NZ_CP004387_1_1655092_1656213 or NZ_CP004387_1_1928012_1926861 or NZ_CP004387_1_21444_22580 or NZ_CP004387_1_2839150_2838017 or NZ_CP004387_1_3649674_3650813 or NZ_CP004387_1_369686_368481 or NZ_CP004387_1_984489_985610

12. (R)-3-(aryl)lactoyl-CoA dehydratase, EC 4.2.1.175
   (R)-Phenyllactyl-CoA → H2O + H+ + Cinnamoyl-CoA  (cytosol)

13. (R)-3-(aryl)lactoyl-CoA dehydratase, EC 4.2.1.175
   (R)-3-(indol-3-yl)lactoyl-CoA → H2O + (E)-3-(indol-3-yl)acryloyl-CoA  (cytosol)

14. 3-(aryl)acryloyl-CoA:(R)-3-(aryl)lactate CoA-transferase, EC 2.8.3.17
   Indolelactate + (E)-3-(indol-3-yl)acryloyl-CoA ⇌ (R)-3-(indol-3-yl)lactoyl-CoA + (2E)-3-(1H-indol-3-yl)prop-2-enoate  (cytosol)

15. 3-(aryl)acrylate reductase, EC 1.3.8.15
   ETF-Reduced + (2E)-3-(1H-indol-3-yl)prop-2-enoate → H+ + ETF-Oxidized + 3-(1H-indol-3-yl)propanoate  (cytosol)
   Genes: NZ_CP004387_1_1486070_1487230 or NZ_CP004387_1_1494257_1495345 or NZ_CP004387_1_1655092_1656213 or NZ_CP004387_1_1928012_1926861 or NZ_CP004387_1_21444_22580 or NZ_CP004387_1_2839150_2838017 or NZ_CP004387_1_3649674_3650813 or NZ_CP004387_1_369686_368481 or NZ_CP004387_1_984489_985610

16. (R)-3-(aryl)lactoyl-CoA dehydratase, EC 4.2.1.175
   (2R)-2-hydroxy-3-(4-hydroxyphenyl)propanoyl-CoA → H2O + 4-Coumaroyl-CoA  (cytosol)

17. 3-(aryl)acryloyl-CoA:(R)-3-(aryl)lactate CoA-transferase, EC 2.8.3.17
   4-Coumaroyl-CoA + (R)-3-(4-Hydroxyphenyl)lactate ⇌ 4-Coumarate + (2R)-2-hydroxy-3-(4-hydroxyphenyl)propanoyl-CoA  (cytosol)

18. 3-(aryl)acrylate reductase, EC 1.3.8.15
   4-Coumarate + ETF-Reduced → H+ + ETF-Oxidized + Phloretate  (cytosol)
   Genes: NZ_CP004387_1_1486070_1487230 or NZ_CP004387_1_1494257_1495345 or NZ_CP004387_1_1655092_1656213 or NZ_CP004387_1_1928012_1926861 or NZ_CP004387_1_21444_22580 or NZ_CP004387_1_2839150_2838017 or NZ_CP004387_1_3649674_3650813 or NZ_CP004387_1_369686_368481 or NZ_CP004387_1_984489_985610

Subsystem: PWY-8017-2